AGORA2 Bacteroides xylanolyticus DSM 3808: Inositol phosphate metabolism
Organism: Bacteroides xylanolyticus DSM 3808
7 reactions and 6 genes.

1. inositol 2 dehydrogenase (INS2D), EC 1.1.1.18
   myo-inositol + NAD+ → 2-Inosose + H+ + NADH  (cytosol)
   Genes: BXY41_RS01470
   MetaNetX MNXR3109

2. 2-Inosose dehydratase (2INSD), EC 4.2.1.44
   2-Inosose → D-2,3-Diketo 4-deoxy-epi-inositol + H2O  (cytosol)
   Genes: BXY41_RS01560
   MetaNetX MNXR73960

3. D-2,3-Diketo 4-deoxy-epi-inositol dehydratase (DKDID), EC 3.7.1
   D-2,3-Diketo 4-deoxy-epi-inositol + H2O → 2-deoxy-5-keto-D-gluconic acid + H+  (cytosol)
   Genes: BXY41_RS01550
   MetaNetX MNXR87216

4. 5-deoxy-glucuronate isomerase (EC 5.3.1.-) (5DGCLURI), EC 5.3.1.30
   5-Deoxy glucuronic acid ⇌ 2-deoxy-5-keto-D-gluconic acid  (cytosol)
   Genes: BXY41_RS01555
   MetaNetX MNXR18179

5. 2-Deoxy-5-Keto-D-gluconate kinase (D5KGK), EC 2.7.1.92
   ATP + 2-deoxy-5-keto-D-gluconic acid → ADP + 6-phosphonato-5-dehydro-2-deoxy-D-gluconate(3-) + H+  (cytosol)
   Genes: BXY41_RS01545 and BXY41_RS01555
   MetaNetX MNXR8291

6. 2-Deoxy-5-keto-D-gluconate 6-phosphate aldolase (D5KGPA), EC 4.1.2.29
   6-phosphonato-5-dehydro-2-deoxy-D-gluconate(3-) → Dihydroxyacetone phosphate + 3-oxopropanoate  (cytosol)
   Genes: BXY41_RS01530
   MetaNetX MNXR7164

7. D-2,3-Dikety 4-deoxy-epi-inisitol dehydratase (DKDID2), EC 3.7.1.22
   D-2,3-Diketo 4-deoxy-epi-inositol + H2O → 5-Deoxy glucuronic acid + H+  (cytosol)
   Genes: BXY41_RS01550
   MetaNetX MNXR75503